One subsystem of Lactobacillus taiwanensis strain 107v (Tjmoutinho/Lactobacillus), a genome-scale metabolic model of Lactobacillus taiwanensis: 6 reactions and 4 genes.
The model file names no subsystems; reactions are grouped by the subsystem or pathway that their identifiers have in BiGG, VMH, KEGG or MetaCyc, so a group may be only a fragment of its pathway.

1. L-glutamate 5-semialdehyde dehydratase (spontaneous)
   L-Glutamate5-semialdehyde → H2O + H+ + 1-Pyrroline-5-carboxylate  (cytosol)

2. gamma-glutamyl-gamma aminobutyric acid dehydrogenase, EC 1.2.1.-
   H2O + NADP + gamma-glutamyl-gamma-butyraldehyde → NADPH + 2 H+ + gamma-Glutamyl-GABA  (cytosol)
   Genes: 508451_._20_._peg_._744

3. N2-Acetyl-L-ornithine amidohydrolase, EC 3.5.1.14, 3.5.1.16
   H2O + N-Acetylornithine ⇌ Acetate + Ornithine  (cytosol)
   Genes: 508451_._20_._peg_._296

4. L-ornithine carboxy-lyase (putrescine-forming), EC 4.1.1.17
   Ornithine + H+ → CO2 + Putrescine  (cytosol)
   Genes: 508451_._20_._peg_._1022 or 508451_._20_._peg_._750

5. 4-aminobutanal:NAD+ 1-oxidoreductase, EC 1.2.1.-, 1.2.1.19, 1.2.1.3
   H2O + NAD + 4-Aminobutanal → NADH + 2 H+ + GABA  (cytosol)
   Genes: 508451_._20_._peg_._744

6. rxn05126, EC 1.2.1.-
   H2O + NAD + gamma-glutamyl-gamma-butyraldehyde → NADH + 2 H+ + gamma-Glutamyl-GABA  (cytosol)
   Genes: 508451_._20_._peg_._744

Genes: 508451_._20_._peg_._1022, 508451_._20_._peg_._750, 508451_._20_._peg_._744, 508451_._20_._peg_._296

Subsystem: Arginine and proline metabolism